Sulfur metabolism in Beutenbergia cavernae (strain ATCC BAA-8 / DSM 12333 / NBRC 16432)
Subsystem of Path2Models BMID000000141487, a genome-scale metabolic model of Beutenbergia cavernae (strain ATCC BAA-8 / DSM 12333 / NBRC 16432). It holds 7 reactions and 11 genes.
The model assigns no subsystems; reactions are grouped by the KEGG pathway of their KEGG reaction, so a group may be only a fragment of its pathway. Arrows are two-way because the pipeline did not curate directions.

1. O3-acetyl-L-serine:hydrogen-sulfide 2-amino-2-carboxyethyltransferase, EC 2.5.1.47, 2.5.1.49, 2.5.1.65, 4.2.99.8
   acetate + L-cysteine zwitterion <-> O-acetyl-L-serine zwitterion + hydrogen sulfide  (intracellular)
   Genes: Bcav_0577 or Bcav_2609 or MetaCyc_GI1Z_2648_MONOMER

2. acetyl-CoA:L-serine O-acetyltransferase, EC 2.3.1.30
   CoA + O-acetyl-L-serine zwitterion <-> acetyl-CoA(4-) + L-serine  (intracellular)
   Genes: Bcav_2610 or MetaCyc_GI1Z_2649_MONOMER

3. O4-succinyl-L-homoserine:hydrogen sulfide S-(3-amino-3-carboxypropyl)transferase, EC 2.5.1.-, 2.5.1.48, 4.2.99.9
   O-succinyl-L-homoserinate(1-) + hydrogen sulfide <-> homocysteine zwitterion + succinate(2-)  (intracellular)
   Genes: Bcav_0513 or Bcav_1055 or Bcav_1594

4. 3'-Phospho-5'-adenylyl sulfate 3'-phosphohydrolase, EC 3.1.3.7
   H2O + 3'-phosphoadenosine-5'-phosphosulfate <-> adenosine 5'-phosphosulfate + phosphate  (intracellular)
   Genes: Bcav_3118

5. ATP:adenylylsulfate 3'-phosphotransferase, EC 2.7.1.25
   H(+) + 3'-phosphoadenosine-5'-phosphosulfate + ADP <-> adenosine 5'-phosphosulfate + ATP  (intracellular)
   Genes: Bcav_3118 or MetaCyc_GI1Z_3189_MONOMER

6. ATP:sulfate adenylyltransferase, EC 2.7.7.4
   H(+) + ATP + sulfate <-> diphosphate(3-) + adenosine 5'-phosphosulfate  (intracellular)
   Genes: MetaCyc_GI1Z_3189_MONOMER

7. thiosulfate:cyanide sulfurtranserase, EC 2.8.1.1
   H(+) + hydrogen cyanide + trioxidosulfanidosulfate(1-) <-> H(+) + isothiocyanic acid + HSO(3)(-)  (intracellular)
   Genes: MetaCyc_GI1Z_2692_MONOMER